Amino sugar and nucleotide sugar metabolism in an organism or community that the file does not name
Subsystem of Model Exported from COBRA Toolbox (gibbslab/GSMs), a genome-scale metabolic model of an organism or community that the file does not name. It holds 16 reactions and 29 genes.
The model file names no subsystems; reactions are grouped by the subsystem or pathway that their identifiers have in BiGG, VMH, KEGG or MetaCyc, so a group may be only a fragment of its pathway.

- ATP + D_Glucosamine -> ADP + D_Glucosamine 6_phosphate in the cytosol. ATP:D-glucosamine phosphotransferase, encoded by 102577690 and 102580689 and 102577859 and 102584320 and 102604144 and 102605773.
- D_Glucosamine 6_phosphate + Acetyl_CoA -> N_Acetyl_D_glucosamine 6_phosphate + CoA in the cytosol. Acetyl-CoA:D-glucosamine-6-phosphate N-acetyltransferase, encoded by 102604672.
- N_Acetyl_D_glucosamine 6_phosphate <-> N_Acetyl_alpha_D_glucosamine 1_phosphate in the cytosol. N-Acetyl-D-glucosamine 1-phosphate 1,6-phosphomutase, encoded by 102600728.
- UTP + N_Acetyl_alpha_D_glucosamine 1_phosphate -> Diphosphate + UDP_N_acetyl_D_glucosamine in the cytosol. UTP:N-acetyl-alpha-D-glucosamine-1-phosphate uridylyltransferase, encoded by 102596743.
- UDP_glucose -> H2O + UDP_4_dehydro_6_deoxy_D_glucose in the cytosol. UDPglucose 4,6-hydro-lyase, encoded by 102578239 and 102579690 and 102589223.
- UDP_4_dehydro_6_deoxy_D_glucose -> UDP_4_keto_rhamnose in the cytosol. UDP-4-dehydro-6-deoxy-glucose 3,5-epimerase, encoded by 102601196.
- H+ + NADPH + UDP_4_keto_rhamnose -> NADP+ + UDP_L_rhamnose in the cytosol. UDP-L-rhamnose:NADP+ 4-oxidoreductase, encoded by 102601196.
- UDP_glucuronate -> CO2 + UDP_apiose in the cytosol. rxn01009, encoded by 102577867 and 102597534 and 102587281.
- UDP_L_arabinofuranose <-> UDP in the cytosol. rxn06307, no gene assigned.
- H2O <-> L_Arabinose in the cytosol. alpha-L-Arabinan arabinofuranohydrolase, encoded by 102584490 and 102581676.
- ATP + L_Arabinose <-> ADP + beta_L_Arabinose 1_phosphate in the cytosol. ATP:L-arabinose 1-phosphotransferase, encoded by 102592998 and 102582665.
- UTP + beta_L_Arabinose 1_phosphate <-> Diphosphate + UDP_L_arabinose in the cytosol. UTP:aldose-1-phosphate nucleotidyltransferase, encoded by 102596087.
- UDP_L_arabinose <-> UDP_D_xylose in the cytosol. UDP-L-arabinose 4-epimerase, encoded by 102597559 and 102603888 and 102581884 and 102582776.
- ATP + D_Galacturonate -> ADP + 1_Phospho_alpha_D_galacturonate in the cytosol. ATP:D-galacturonate 1-phosphotransferase, encoded by 102596497.
- NADH + 2 Ferricytochrome b5 <-> NAD+ + H+ + 2 Ferrocytochrome b5 in the cytosol. NADH:ferricytochrome-b5 oxidoreductase, encoded by 102595925 and 102598093.
- UDP_glucose + Sulfite -> H2O + UDP_6_sulfoquinovose in the cytosol. UDP-6-sulfo-6-deoxyglucose sulfohydrolase, encoded by 102597858.